One subsystem of G61_carveme (liaochen1988/Deep_learning_metabolomics_Sergei), a genome-scale metabolic model of an organism or community that the file does not name: 8 reactions and 3 genes.
The model file names no subsystems; reactions are grouped by the subsystem or pathway that their identifiers have in BiGG, VMH, KEGG or MetaCyc, so a group may be only a fragment of its pathway.

- 2 ATP + L-Glutamine + H2O + Bicarbonate -> 2 ADP + Carbamoyl phosphate + L-Glutamate + 2 H+ + Phosphate in the cytosol. Carbamoyl-phosphate synthase (glutamine-hydrolysing) (EC 6.3.5.5), encoded by GCOGNHGI_01628. Rhea 18633, 18634; KEGG R00575; MetaNetX MNXR96485.
- ATP + L-Glutamate -> ADP + L-Glutamate 5-phosphate in the cytosol. Glutamate 5-kinase (EC 2.7.2.11), no gene assigned. Rhea 14877, 14878; KEGG R00239; MetaNetX MNXR100277.
- L-Glutamate 5-phosphate + H+ + NADPH -> L-Glutamate 5-semialdehyde + NADP+ + Phosphate in the cytosol. Glutamate-5-semialdehyde dehydrogenase (EC 1.2.1.41), encoded by GCOGNHGI_00005. Rhea 19541, 19542; KEGG R03313; MetaNetX MNXR99896.
- L-Glutamate 5-semialdehyde -> 1-Pyrroline-5-carboxylate + H2O + H+ in the cytosol. L-glutamate 5-semialdehyde dehydratase (spontaneous), spontaneous (no gene). Rhea 28234, 28235; KEGG R03314; MetaNetX MNXR99897.
- 1-Pyrroline-5-carboxylate + 2 H+ + NADPH -> NADP+ + L-Proline in the cytosol. Pyrroline-5-carboxylate reductase (EC 1.5.1.2), encoded by GCOGNHGI_01702. Rhea 14109, 14110; KEGG R01251; MetaNetX MNXR102302.
- 1-Pyrroline-5-carboxylate + 2 H+ + NADH -> NAD+ + L-Proline in the cytosol. Pyrroline-5-carboxylate reductase(nadh) (EC 1.5.1.2, 1.5.99.8), encoded by GCOGNHGI_01702. Rhea 14105, 14106; KEGG R01248; MetaNetX MNXR102303.
- 2-Oxoglutarate + Ornithine <-> L-Glutamate 5-semialdehyde + L-Glutamate in the cytosol. Ornithine transaminase (EC 2.6.1.13), no gene assigned. Rhea 25160, 25161; KEGG R00667; MetaNetX MNXR102220.
- N(omega)-(L-Arginino)succinate <-> L-Arginine + Fumarate in the cytosol. Argininosuccinate lyase (EC 4.3.2.1), no gene assigned. Rhea 24020, 24021; KEGG R01086; MetaNetX MNXR138059.

Genes: GCOGNHGI_01628, GCOGNHGI_00005, GCOGNHGI_01702

Subsystem: Arginine and proline metabolism